One subsystem of Bradyrhizobium_sp__Leaf396_SEED_model (roschlec/phdproject), a genome-scale metabolic model of Bradyrhizobium sp. Leaf396: 20 reactions and 46 genes.
The model file names no subsystems; reactions are grouped by the subsystem or pathway that their identifiers have in BiGG, VMH, KEGG or MetaCyc, so a group may be only a fragment of its pathway.

- NAD + (S)-3-Hydroxyhexadecanoyl-CoA ⇌ NADH + H+ + 3-Oxopalmitoyl-CoA in the cytosol_0. (S)-3-Hydroxyhexadecanoyl-CoA:NAD+ oxidoreductase (EC 1.1.1.211, 1.1.1.35), encoded by ((fig|1736363.4.peg.3019 or fig|1736363.4.peg.1718 or fig|1736363.4.peg.5507 or fig|1736363.4.peg.7400 or fig|1736363.4.peg.1323) and fig|1736363.4.peg.1718) or (fig|1736363.4.peg.7400 or fig|1736363.4.peg.1323 or fig|1736363.4.peg.1718 or fig|1736363.4.peg.3019 or fig|1736363.4.peg.5507).
- Acetyl-CoA + Myristoyl-CoA ⇌ CoA + 3-Oxopalmitoyl-CoA in the cytosol_0. myristoyl-CoA:acetylCoA C-myristoyltransferase (EC 2.3.1.155, 2.3.1.16), encoded by fig|1736363.4.peg.7401 or fig|1736363.4.peg.7418 or fig|1736363.4.peg.2364 or fig|1736363.4.peg.3862 or fig|1736363.4.peg.874 or fig|1736363.4.peg.871 or fig|1736363.4.peg.1719 or fig|1736363.4.peg.1324 or fig|1736363.4.peg.4322 or fig|1736363.4.peg.5509 or fig|1736363.4.peg.856.
- Acetyl-CoA + Hexanoyl-CoA ⇌ CoA + 3-Oxooctanoyl-CoA in the cytosol_0. Hexanoyl-CoA:acetyl-CoA C-acyltransferase (EC 2.3.1.16), encoded by fig|1736363.4.peg.856 or fig|1736363.4.peg.4322 or fig|1736363.4.peg.5509 or fig|1736363.4.peg.871 or fig|1736363.4.peg.1719 or fig|1736363.4.peg.1324 or fig|1736363.4.peg.7401 or fig|1736363.4.peg.7418 or fig|1736363.4.peg.3862 or fig|1736363.4.peg.2364 or fig|1736363.4.peg.874.
- NAD + (S)-Hydroxyoctanoyl-CoA ⇌ NADH + H+ + 3-Oxooctanoyl-CoA in the cytosol_0. (S)-Hydroxyoctanoyl-CoA:NAD+ oxidoreductase (EC 1.1.1.211, 1.1.1.35), encoded by ((fig|1736363.4.peg.7400 or fig|1736363.4.peg.1323 or fig|1736363.4.peg.1718 or fig|1736363.4.peg.3019 or fig|1736363.4.peg.5507) and fig|1736363.4.peg.1718) or (fig|1736363.4.peg.5507 or fig|1736363.4.peg.1718 or fig|1736363.4.peg.3019 or fig|1736363.4.peg.1323 or fig|1736363.4.peg.7400).
- (S)-Hydroxydecanoyl-CoA ⇌ H2O + (2E)-Decenoyl-CoA in the cytosol_0. (S)-Hydroxydecanoyl-CoA hydro-lyase (EC 4.2.1.17, 4.2.1.74), encoded by fig|1736363.4.peg.7454 or fig|1736363.4.peg.7432 or fig|1736363.4.peg.3397 or fig|1736363.4.peg.5957 or fig|1736363.4.peg.6036 or fig|1736363.4.peg.1533 or fig|1736363.4.peg.3471 or fig|1736363.4.peg.5507 or fig|1736363.4.peg.1674 or fig|1736363.4.peg.1323 or fig|1736363.4.peg.7463 or fig|1736363.4.peg.3682 or fig|1736363.4.peg.1819 or fig|1736363.4.peg.6634 or fig|1736363.4.peg.7403 or fig|1736363.4.peg.4325 or fig|1736363.4.peg.7413 or fig|1736363.4.peg.3535 or fig|1736363.4.peg.6045 or fig|1736363.4.peg.3457 or fig|1736363.4.peg.1817 or fig|1736363.4.peg.6279 or fig|1736363.4.peg.5122 or fig|1736363.4.peg.2078 or fig|1736363.4.peg.7011 or fig|1736363.4.peg.3712 or fig|1736363.4.peg.6042.
- (S)-3-Hydroxydodecanoyl-CoA ⇌ H2O + (2E)-Dodecenoyl-CoA in the cytosol_0. (S)-3-Hydroxydodecanoyl-CoA hydro-lyase (EC 4.2.1.17, 4.2.1.74), encoded by fig|1736363.4.peg.1323 or fig|1736363.4.peg.7463 or fig|1736363.4.peg.1674 or fig|1736363.4.peg.3682 or fig|1736363.4.peg.7454 or fig|1736363.4.peg.7432 or fig|1736363.4.peg.3471 or fig|1736363.4.peg.1533 or fig|1736363.4.peg.5507 or fig|1736363.4.peg.3397 or fig|1736363.4.peg.5957 or fig|1736363.4.peg.6036 or fig|1736363.4.peg.5122 or fig|1736363.4.peg.2078 or fig|1736363.4.peg.7011 or fig|1736363.4.peg.3457 or fig|1736363.4.peg.6279 or fig|1736363.4.peg.1817 or fig|1736363.4.peg.3712 or fig|1736363.4.peg.6042 or fig|1736363.4.peg.4325 or fig|1736363.4.peg.1819 or fig|1736363.4.peg.7403 or fig|1736363.4.peg.6634 or fig|1736363.4.peg.6045 or fig|1736363.4.peg.3535 or fig|1736363.4.peg.7413.
- NAD + (S)-3-Hydroxytetradecanoyl-CoA ⇌ NADH + H+ + 3-Oxotetradecanoyl-CoA in the cytosol_0. (S)-3-Hydroxytetradecanoyl-CoA:NAD+ oxidoreductase (EC 1.1.1.211, 1.1.1.35), encoded by (fig|1736363.4.peg.1718 and (fig|1736363.4.peg.5507 or fig|1736363.4.peg.3019 or fig|1736363.4.peg.1718 or fig|1736363.4.peg.1323 or fig|1736363.4.peg.7400)) or (fig|1736363.4.peg.7400 or fig|1736363.4.peg.1323 or fig|1736363.4.peg.1718 or fig|1736363.4.peg.3019 or fig|1736363.4.peg.5507).
- Acetyl-CoA + Lauroyl-CoA ⇌ CoA + 3-Oxotetradecanoyl-CoA in the cytosol_0. Lauroyl-CoA:acetyl-CoA C-acyltransferase (EC 2.3.1.16), encoded by fig|1736363.4.peg.856 or fig|1736363.4.peg.5509 or fig|1736363.4.peg.4322 or fig|1736363.4.peg.1324 or fig|1736363.4.peg.871 or fig|1736363.4.peg.1719 or fig|1736363.4.peg.874 or fig|1736363.4.peg.3862 or fig|1736363.4.peg.2364 or fig|1736363.4.peg.7418 or fig|1736363.4.peg.7401.
- (S)-3-Hydroxyhexadecanoyl-CoA ⇌ H2O + (2E)-Hexadecenoyl-CoA in the cytosol_0. (S)-3-Hydroxyhexadecanoyl-CoA hydro-lyase (EC 4.2.1.17, 4.2.1.74), encoded by fig|1736363.4.peg.6042 or fig|1736363.4.peg.3712 or fig|1736363.4.peg.6279 or fig|1736363.4.peg.1817 or fig|1736363.4.peg.3457 or fig|1736363.4.peg.7011 or fig|1736363.4.peg.5122 or fig|1736363.4.peg.2078 or fig|1736363.4.peg.3535 or fig|1736363.4.peg.7413 or fig|1736363.4.peg.6045 or fig|1736363.4.peg.6634 or fig|1736363.4.peg.7403 or fig|1736363.4.peg.1819 or fig|1736363.4.peg.4325 or fig|1736363.4.peg.3682 or fig|1736363.4.peg.1674 or fig|1736363.4.peg.7463 or fig|1736363.4.peg.1323 or fig|1736363.4.peg.6036 or fig|1736363.4.peg.5957 or fig|1736363.4.peg.3397 or fig|1736363.4.peg.5507 or fig|1736363.4.peg.3471 or fig|1736363.4.peg.1533 or fig|1736363.4.peg.7454 or fig|1736363.4.peg.7432.
- NAD + (S)-Hydroxydecanoyl-CoA ⇌ NADH + H+ + 3-Oxodecanoyl-CoA in the cytosol_0. (S)-Hydroxydecanoyl-CoA:NAD+ oxidoreductase (EC 1.1.1.211, 1.1.1.35), encoded by ((fig|1736363.4.peg.1718 or fig|1736363.4.peg.3019 or fig|1736363.4.peg.5507 or fig|1736363.4.peg.7400 or fig|1736363.4.peg.1323) and fig|1736363.4.peg.1718) or (fig|1736363.4.peg.5507 or fig|1736363.4.peg.1718 or fig|1736363.4.peg.3019 or fig|1736363.4.peg.1323 or fig|1736363.4.peg.7400).
- Acetyl-CoA + Octanoyl-CoA ⇌ CoA + 3-Oxodecanoyl-CoA in the cytosol_0. Octanoyl-CoA:acetyl-CoA C-acyltransferase (EC 2.3.1.16), encoded by fig|1736363.4.peg.871 or fig|1736363.4.peg.1719 or fig|1736363.4.peg.1324 or fig|1736363.4.peg.2364 or fig|1736363.4.peg.3862 or fig|1736363.4.peg.7401 or fig|1736363.4.peg.7418 or fig|1736363.4.peg.874 or fig|1736363.4.peg.856 or fig|1736363.4.peg.5509 or fig|1736363.4.peg.4322.
- (S)-Hydroxyoctanoyl-CoA ⇌ H2O + (2E)-Octenoyl-CoA in the cytosol_0. (S)-Hydroxyoctanoyl-CoA hydro-lyase (EC 4.2.1.17, 4.2.1.74), encoded by fig|1736363.4.peg.7413 or fig|1736363.4.peg.3535 or fig|1736363.4.peg.6045 or fig|1736363.4.peg.6634 or fig|1736363.4.peg.7403 or fig|1736363.4.peg.1819 or fig|1736363.4.peg.4325 or fig|1736363.4.peg.6042 or fig|1736363.4.peg.3712 or fig|1736363.4.peg.1817 or fig|1736363.4.peg.6279 or fig|1736363.4.peg.3457 or fig|1736363.4.peg.2078 or fig|1736363.4.peg.5122 or fig|1736363.4.peg.7011 or fig|1736363.4.peg.6036 or fig|1736363.4.peg.5957 or fig|1736363.4.peg.3397 or fig|1736363.4.peg.5507 or fig|1736363.4.peg.1533 or fig|1736363.4.peg.3471 or fig|1736363.4.peg.7432 or fig|1736363.4.peg.7454 or fig|1736363.4.peg.3682 or fig|1736363.4.peg.1674 or fig|1736363.4.peg.7463 or fig|1736363.4.peg.1323.
- Acetyl-CoA + Decanoyl-CoA ⇌ CoA + 3-Oxododecanoyl-CoA in the cytosol_0. Decanoyl-CoA:acetyl-CoA C-acyltransferase (EC 2.3.1.16), encoded by fig|1736363.4.peg.7418 or fig|1736363.4.peg.7401 or fig|1736363.4.peg.3862 or fig|1736363.4.peg.2364 or fig|1736363.4.peg.874 or fig|1736363.4.peg.1719 or fig|1736363.4.peg.871 or fig|1736363.4.peg.1324 or fig|1736363.4.peg.4322 or fig|1736363.4.peg.5509 or fig|1736363.4.peg.856.
- NAD + (S)-3-Hydroxydodecanoyl-CoA ⇌ NADH + H+ + 3-Oxododecanoyl-CoA in the cytosol_0. (S)-3-Hydroxydodecanoyl-CoA:NAD+ oxidoreductase (EC 1.1.1.211, 1.1.1.35), encoded by (fig|1736363.4.peg.1718 and (fig|1736363.4.peg.1323 or fig|1736363.4.peg.7400 or fig|1736363.4.peg.5507 or fig|1736363.4.peg.1718 or fig|1736363.4.peg.3019)) or (fig|1736363.4.peg.3019 or fig|1736363.4.peg.1718 or fig|1736363.4.peg.5507 or fig|1736363.4.peg.7400 or fig|1736363.4.peg.1323).
- NAD + (S)-3-Hydroxyacyl-CoA ⇌ NADH + H+ + 3-Oxoacyl-CoA in the cytosol_0. (3S)-3-Hydroxyacyl-CoA:NAD+ oxidoreductase (EC 1.1.1.-, 1.1.1.211, 1.1.1.35), encoded by fig|1736363.4.peg.7400 or fig|1736363.4.peg.1323 or fig|1736363.4.peg.3019 or fig|1736363.4.peg.1718 or fig|1736363.4.peg.5507.
- NADP + (R)-3-Hydroxyacyl-CoA ⇌ NADPH + H+ + 3-Oxoacyl-CoA in the cytosol_0. (3R)-3-Hydroxyacyl-CoA:NADP+ oxidoreductase (EC 1.1.1.330, 1.1.1.36), encoded by fig|1736363.4.peg.3934.
- NAD + (S)-Hydroxyhexanoyl-CoA ⇌ NADH + H+ + 3-Oxohexanoyl-CoA in the cytosol_0. (S)-Hydroxyhexanoyl-CoA:NAD+ oxidoreductase (EC 1.1.1.211, 1.1.1.35), encoded by (fig|1736363.4.peg.1718 and (fig|1736363.4.peg.1323 or fig|1736363.4.peg.7400 or fig|1736363.4.peg.5507 or fig|1736363.4.peg.1718 or fig|1736363.4.peg.3019)) or (fig|1736363.4.peg.1718 or fig|1736363.4.peg.3019 or fig|1736363.4.peg.5507 or fig|1736363.4.peg.7400 or fig|1736363.4.peg.1323).
- Acetyl-CoA + Butyryl-CoA ⇌ CoA + 3-Oxohexanoyl-CoA in the cytosol_0. butanoyl CoA acetyl CoA C butanoyltransferase (EC 2.3.1.16, 2.3.1.9), encoded by (fig|1736363.4.peg.856 or fig|1736363.4.peg.5509 or fig|1736363.4.peg.4322 or fig|1736363.4.peg.1719 or fig|1736363.4.peg.871 or fig|1736363.4.peg.1324 or fig|1736363.4.peg.3862 or fig|1736363.4.peg.2364 or fig|1736363.4.peg.7401 or fig|1736363.4.peg.7418 or fig|1736363.4.peg.874) or (fig|1736363.4.peg.7415 or fig|1736363.4.peg.5509 or fig|1736363.4.peg.4322 or fig|1736363.4.peg.1797 or fig|1736363.4.peg.856 or fig|1736363.4.peg.3862 or fig|1736363.4.peg.6815 or fig|1736363.4.peg.3935 or fig|1736363.4.peg.1719 or fig|1736363.4.peg.1324).
- (S)-3-Hydroxytetradecanoyl-CoA ⇌ H2O + (2E)-Tetradecenoyl-CoA in the cytosol_0. (S)-3-Hydroxytetradecanoyl-CoA hydro-lyase (EC 4.2.1.17, 4.2.1.74), encoded by fig|1736363.4.peg.1533 or fig|1736363.4.peg.3471 or fig|1736363.4.peg.5507 or fig|1736363.4.peg.3397 or fig|1736363.4.peg.6036 or fig|1736363.4.peg.5957 or fig|1736363.4.peg.7432 or fig|1736363.4.peg.7454 or fig|1736363.4.peg.3682 or fig|1736363.4.peg.1323 or fig|1736363.4.peg.7463 or fig|1736363.4.peg.1674 or fig|1736363.4.peg.6045 or fig|1736363.4.peg.7413 or fig|1736363.4.peg.3535 or fig|1736363.4.peg.4325 or fig|1736363.4.peg.1819 or fig|1736363.4.peg.7403 or fig|1736363.4.peg.6634 or fig|1736363.4.peg.3712 or fig|1736363.4.peg.6042 or fig|1736363.4.peg.2078 or fig|1736363.4.peg.5122 or fig|1736363.4.peg.7011 or fig|1736363.4.peg.3457 or fig|1736363.4.peg.1817 or fig|1736363.4.peg.6279.
- (S)-Hydroxyhexanoyl-CoA → (2E)-Hexenoyl-CoA + H2O in the cytosol_0. (S)-Hydroxyhexanoyl-CoA hydro-lyase (EC 4.2.1.-, 4.2.1.17, 4.2.1.74), encoded by unknown gene.

Genes: fig|1736363.4.peg.3019, fig|1736363.4.peg.1718, fig|1736363.4.peg.5507, fig|1736363.4.peg.7400, fig|1736363.4.peg.1323, fig|1736363.4.peg.856, fig|1736363.4.peg.4322, fig|1736363.4.peg.5509, fig|1736363.4.peg.871, fig|1736363.4.peg.1719, fig|1736363.4.peg.1324, fig|1736363.4.peg.7401, fig|1736363.4.peg.7418, fig|1736363.4.peg.3862, fig|1736363.4.peg.2364, fig|1736363.4.peg.874, fig|1736363.4.peg.7454, fig|1736363.4.peg.7432, fig|1736363.4.peg.3397, fig|1736363.4.peg.5957, fig|1736363.4.peg.6036, fig|1736363.4.peg.1533, fig|1736363.4.peg.3471, fig|1736363.4.peg.1674, fig|1736363.4.peg.7463, fig|1736363.4.peg.3682, fig|1736363.4.peg.1819, fig|1736363.4.peg.6634, fig|1736363.4.peg.7403, fig|1736363.4.peg.4325, fig|1736363.4.peg.7413, fig|1736363.4.peg.3535, fig|1736363.4.peg.6045, fig|1736363.4.peg.3457, fig|1736363.4.peg.1817, fig|1736363.4.peg.6279, fig|1736363.4.peg.5122, fig|1736363.4.peg.2078, fig|1736363.4.peg.7011, fig|1736363.4.peg.3712, fig|1736363.4.peg.6042, fig|1736363.4.peg.7415, fig|1736363.4.peg.1797, fig|1736363.4.peg.6815, fig|1736363.4.peg.3935, fig|1736363.4.peg.3934

Subsystem: Fatty acid elongation